Amino sugar and nucleotide sugar metabolism in Alistipes shahii (metagenomic species pangenome msp_0196)
Subsystem of Gut microbiome atlas model msp_0196, a genome-scale metabolic model of Alistipes shahii (metagenomic species pangenome msp_0196). It holds 21 reactions.
The model file names no subsystems; reactions are grouped by the subsystem or pathway that their identifiers have in BiGG, VMH, KEGG or MetaCyc, so a group may be only a fragment of its pathway.

- H2O + Chitobiose → 2 N-Acetyl-D-glucosamine in the cytosol. Hexosaminidase (EC 3.2.1.52), no gene assigned.
- ATP + N-Acetyl-D-glucosamine → ADP + N-Acetyl-D-glucosamine 6-phosphate in the cytosol. ATP:N-acetyl-D-glucosamine 6-phosphotransferase (EC 2.7.1.59), no gene assigned.
- H2O + N-Acetyl-D-glucosamine 6-phosphate → Acetate + D-Glucosamine phosphate in the cytosol. N-Acetyl-D-glucosamine-6-phosphate amidohydrolase (EC 3.5.1.25), no gene assigned.
- H2O + D-Glucosamine phosphate ⇌ NH3 + D-fructose-6-phosphate in the cytosol. D-Glucosamine-6-phosphate ketol-isomerase(deaminating) (EC 3.5.99.6), no gene assigned.
- D-Glucosamine1-phosphate ⇌ D-Glucosamine phosphate in the cytosol. D-Glucosamine 1-phosphate 1,6-phosphomutase (EC 5.4.2.10, 5.4.2.2), no gene assigned.
- N-Acetyl-D-glucosamine 6-phosphate ⇌ N-Acetylmannosamine 6-phosphate in the cytosol. N-Acetyl-D-glucosamine 6-phosphate 2-epimerase (EC 5.1.3.9), no gene assigned.
- N-Acetyl-D-glucosamine ⇌ N-Acetyl-D-mannosamine in the cytosol. N-Acyl-D-glucosamine 2-epimerase (EC 5.1.3.8), no gene assigned.
- ATP + N-Acetyl-D-mannosamine → ADP + N-Acetylmannosamine 6-phosphate in the cytosol. ATP:N-acyl-D-mannosamine 6-phosphotransferase (EC 2.7.1.60), no gene assigned.
- CTP + Neu5Ac → PPi + CMP-N-acetylneuraminate in the cytosol. CTP:N-acylneuraminate cytidylyltransferase (EC 2.7.7.43), no gene assigned.
- ATP + GLUM → ADP + D-Glucosamine phosphate in the cytosol. ATP:D-glucosamine phosphotransferase (EC 2.7.1.1, 2.7.1.8), no gene assigned.
- CTP + NeuNGc → PPi + CMP-NeuNGc in the cytosol. CTP:N-acylneuraminate cytidylyltransferase (EC 2.7.7.43), no gene assigned.
- Acetyl-CoA + D-Glucosamine1-phosphate → CoA + H+ + N-Acetyl-D-glucosamine1-phosphate in the cytosol. Acetyl-CoA:D-glucosamine-1-phosphate N-acetyltransferase (EC 2.3.1.157, 2.3.1.4), no gene assigned.
- UTP + N-Acetyl-D-glucosamine1-phosphate ⇌ PPi + UDP-N-acetylglucosamine in the cytosol. UTP:N-acetyl-alpha-D-glucosamine-1-phosphate uridylyltransferase (EC 2.7.7.23), no gene assigned.
- UDP-N-acetylglucosamine ⇌ UDP-N-acetyl-D-mannosamine in the cytosol. UDP-N-acetyl-D-glucosamine 2-epimerase (EC 5.1.3.14), no gene assigned.
- H2O + UDP-N-acetyl-D-mannosamine → UDP + N-Acetyl-D-mannosamine in the cytosol. rxn01953 (EC 3.1.4.-, 5.1.3.14), no gene assigned.
- H2O + 2 NAD + UDP-N-acetyl-D-mannosamine → 2 NADH + 3 H+ + UDP-N-acetyl-D-mannosaminouronate in the cytosol. UDP-N-acetyl-D-mannosamine:NAD+ 1-oxidoreductase (EC 1.1.1.-), no gene assigned.
- UDP-N-acetylglucosamine + Phosphoenolpyruvate ⇌ Phosphate + H+ + UDP-N-acetylglucosamine enolpyruvate in the cytosol. Phosphoenolpyruvate:UDP-N-acetyl-D-glucosamine (EC 2.5.1.7), no gene assigned.
- NADH + H+ + UDP-N-acetylglucosamine enolpyruvate → NAD + UDP-MurNAc in the cytosol. UDP-N-acetylmuramate:NADP+ oxidoreductase (EC 1.1.1.158), no gene assigned.
- NADPH + H+ + UDP-N-acetylglucosamine enolpyruvate → NADP + UDP-MurNAc in the cytosol. UDP-N-acetylmuramate:NADP+ oxidoreductase (EC 1.1.1.158), no gene assigned.
- Undecaprenylphosphate + UDP-L-Ara4FN ⇌ UDP + Undecaprenyl phosphate alpha-L-Ara4FN in the cytosol. rxn07476 (EC 2.7.8.-), no gene assigned.
- H2O + MurNAc 6-phosphate → D-Lactate + N-Acetyl-D-glucosamine 6-phosphate in the cytosol. N-acetylmuramate 6-phosphate hydrolase (EC 4.2.1.126), no gene assigned.